One subsystem of No description (dengxiao01/model_contorl), a genome-scale metabolic model of Vibrio cholerae O1 biovar El Tor str. N16961: 10 reactions and 9 genes.
The model file names no subsystems; reactions are grouped by the subsystem or pathway that their identifiers have in BiGG, VMH, KEGG or MetaCyc, so a group may be only a fragment of its pathway.

reaction | equation | compartment | EC | gene rule | PMID
mnxr102543 | 2-phosphoglycolate + H2O ⇌ glycolate + phosphate | generic compartment 1 | 3.1.3.18, 3.1.3.29, 5.4.2.4 | gph;VC_2624 | -
mnxr115917 | alpha-D-glucosamine 6-phosphate + H2O ⇌ beta-D-fructose 6-phosphate + NH4(+) | generic compartment 1 | 3.5.99.6 | nagB;VC_A1025 | -
mnxr191290 | NADH + beta-D-fructose 6-phosphate + H(+) ⇌ NAD(+) + D-mannitol 1-phosphate | generic compartment 1 | 1.1.1.140, 1.1.1.17 | mtlD;VC_A1046 | -
mnxr145548 | (2S,3R)-3-hydroxybutane-1,2,3-tricarboxylate ⇌ pyruvate + succinate | generic compartment 1 | 4.1.3.1, 4.1.3.30 | prpB;VC_1336 | -
mnxr145703 | alpha-D-mannose 6-phosphate ⇌ alpha-D-mannose 1-phosphate | generic compartment 1 | 5.4.2.2, 5.4.2.8 | rfbB;VC_0242 | -
mnxr146101 | 2-deoxy-alpha-D-ribose 1-phosphate ⇌ 2-deoxy-D-ribose 5-phosphate | generic compartment 1 | 5.4.2.7 | deoB;VC_2348 | -
mnxr189820 | alpha-D-ribose 1-phosphate + 2 H(+) ⇌ alpha-D-ribose 5-phosphate | generic compartment 1 | 5.4.2.2, 5.4.2.7 | deoB;VC_2348 | -
mnxr190617 | alpha-D-glucosamine 6-phosphate + acetate ⇌ N-acetyl-alpha-D-glucosamine 6-phosphate + H2O | generic compartment 1 | 3.5.1.25 | nagA;VC_0994 | -
mnxr99877 | H(+) + NADPH + dihydroxyacetone phosphate ⇌ NADP(+) + sn-glycerol 3-phosphate | generic compartment 1 | 1.1.1.49, 1.1.1.8, 1.1.1.94, 1.3.1.20 | gpsA;VC_2651 | -
mnxr100348 | H(+) + ADP + sn-glycerol 3-phosphate ⇌ ATP + glycerol | generic compartment 1 | 2.7.1.30 | glpK;VC_A0744 | -

Subsystem: Alternate Carbon Metabolism